D-Alanine metabolism in Streptococcus sp. 1643
Subsystem of 2576376.3 (emmamglass/Bacterial_Pathogens_GENRE_Database), a genome-scale metabolic model of Streptococcus sp. 1643. It holds 3 reactions and 4 genes.
The model file names no subsystems; reactions are grouped by the subsystem or pathway that their identifiers have in BiGG, VMH, KEGG or MetaCyc, so a group may be only a fragment of its pathway.
Gene identifiers with a prefix, such as stv:V470_02430, appear to be sequence matches in KEGG and can belong to other species.

1. ALAR, EC 5.1.1.1
   L-Alanine ⇌ D-Alanine  (cytosol)
   Genes: stv:V470_02430

2. D-Alanine:poly(ribitol phosphate) ligase (AMP-forming), EC 6.1.1.13
   D-Alanine + (Ribitol phosphate)n + ATP ⇌ O-D-Alanyl-poly(ribitol phosphate) + PPi + AMP + H+  (cytosol)
   Genes: stv:V470_09510 or stv:V470_09520

3. ALAALAr, EC 6.3.2.4
   ATP + 2 D-Alanine → ADP + Phosphate + H+ + Ala-Ala  (cytosol)
   Genes: stv:V470_02585